Organism: Escherichia coli DORA_B_14
Category: Metabolite Pathway / Metabolic

Description:
The metabolism of starch and sucrose begins with D-fructose interacting with a D-glucose in a reversible reaction through a maltodextrin glucosidase resulting in a water molecule and a sucrose. D-fructose is phosphorylated through an ATP driven fructokinase resulting in the release of an ADP, a hydrogen ion and a Beta-D-fructofuranose 6-phosphate. This compound can also be introduced into the cytoplasm through either a mannose PTS permease or a hexose-6-phosphate:phosphate antiporter. The Beta-D-fructofuranose 6-phosphate is isomerized through a phosphoglucose isomerase resulting in a Beta-D-glucose 6-phosphate. This compound can also be incorporated by glucose PTS permease or a hexose-6-phosphate:phosphate antiporter. The beta-D-glucose 6 phosphate can also be produced by a D-glucose being phosphorylated by an ATP-driven glucokinase resulting in a ADP, a hydrogen ion and a Beta-D-glucose 6 phosphate. The beta-D-glucose can produce alpha-D-glucose-1-phosphate by two methods: 1.-Beta-D-glucose is isomerized into an alpha-D-Glucose 6-phosphate and then interacts in a reversible reaction through a phosphoglucomutase-1 resulting in a alpha-D-glucose-1-phosphate. 2.-Beta-D-glucose interacts with a putative beta-phosphoglucomutase resulting in a Beta-D-glucose 1-phosphate. Beta-D-glucose 1-phosphate can be incorporated into the cytoplasm through a glucose PTS permease. This compound is then isomerized into a Alpha-D-glucose-1-phosphate The beta-D-glucose can cycle back into a D-fructose by first interacting with D-fructose in a reversible reaction through a Polypeptide: predicted glucosyltransferase resulting in the release of a phosphate and a sucrose. The sucrose then interacts in a reversible reaction with a water molecule through a maltodextrin glucosidase resulting in a D-glucose and a D-fructose. Alpha-D-glucose-1-phosphate can produce glycogen in by two different sets of reactions: 1.-Alpha-D-glucose-1-phosphate interacts with a hydrogen ion and an ATP through a glucose-1-phosphate adenylyltransferase resulting in a pyrophosphate and an ADP-glucose. The ADP-glucose then interacts with an amylose through a glycogen synthase resulting in the release of an ADP and an Amylose. The amylose then interacts with 1,4-α-glucan branching enzyme resulting in glycogen 2.- Alpha-D-glucose-1-phosphate interacts with amylose through a maltodextrin phosphorylase resulting in a phosphate and a glycogen. Alpha-D-glucose-1-phosphate can also interacts with UDP-galactose through a galactose-1-phosphate uridylyltransferase resulting in a galactose 1-phosphate and a Uridine diphosphate glucose. The UDP-glucose then interacts with an alpha-D-glucose 6-phosphate through a trehalose-6-phosphate synthase resulting in a uridine 5'-diphosphate, a hydrogen ion and a Trehalose 6- phosphate. The latter compound can also be incorporated into the cytoplasm through a trehalose PTS permease. Trehalose interacts with a water molecule through a trehalose-6-phosphate phosphatase resulting in the release of a phosphate and an alpha,alpha-trehalose.The alpha,alpha-trehalose can also be obtained from glycogen being metabolized through a glycogen debranching enzyme resulting in a the alpha, alpha-trehalose. This compound ca then be hydrated through a cytoplasmic trehalase resulting in the release of an alpha-D-glucose and a beta-d-glucose. Alpha-D-glucose-1-phosphate can be metabolized to produce dTDP-Beta-L-rhamnose. This happens by Alpha-D-glucose-1-phosphate reacting with a dTTP and a hydrogen ion through a dTDP-glucose pyrophosphorylase resulting in the release of a pyrophosphate and a dTDP-alpha-D-glucose. This coumpound in turn reacts with a dTDP-glucose 4,6-dehydratase resulting in the release of a water molecule and a dTDP-4-dehydro-6-deoxy-alpha-D-glucopyranose. The latter compound reacts with a dTDP-4-dehydrorhamnose 3,5-epimerase resulting in the release of a dTDP-4-dehydro-beta-L-rhamnose. This compound in turn gets metabolized by a NADPH dependent dTDP-4-dehydrorhamnose reductase resulting in a release of a NADP and a dTDP-beta-L-rhamnose Glycogen is then metabolized by reacting with a phosphate through a glycogen phosphorylase resulting in a alpha-D-glucose-1-phosphate and a dextrin. The dextrin is then hydrated through a glycogen phosphorylase-limit dextrin α-1,6-glucohydrolase resulting in the release of a debranched limit dextrin and a maltotetraose. This compound can also be incorporated into the cytoplasm through a maltose ABC transporter. The maltotetraose interacts with a phosphate through a maltodextrin phosphorylase releasing a alpha-D-glucose-1-phosphate and a maltotriose. The maltotriose can also be incorporated through a maltose ABC transporter. The maltotriose can then interact with water through a maltodextrin glucosidase resulting in a D-glucose and a D-maltose. D-maltose can also be incorporated through a maltose ABC transporter The D-maltose can then interact with a maltotriose through a amylomaltase resulting in a maltotetraose and a D-glucose. The D-glucose is then phosphorylated through an ATP driven glucokinase resulting in a hydrogen ion, an ADP and a Beta-D-glucose 6-phosphate

References:
PMID 14511906, PMID 2549364, PMID 1593646, PMID 3023349, PMID 8905232

Pathway: Starch and Sucrose Metabolism (SMP0443378)